Ascorbate and aldarate metabolism in Streptococcus pyogenes Alab49
Subsystem of Path2Models BMID000000142060, a genome-scale metabolic model of Streptococcus pyogenes Alab49. It holds 6 reactions and 12 genes.
The model assigns no subsystems; reactions are grouped by the KEGG pathway of their KEGG reaction, so a group may be only a fragment of its pathway. Arrows are two-way because the pipeline did not curate directions.

1. L-ribulose-5-phosphate 4-epimerase (MNXR4588_i), EC 5.1.3.4
   D-xylulose 5-phosphate(2-) ⇌ L-ribulose 5-phosphate(2-)  (intracellular)
   Genes: SPYALAB49_000190

2. L-ribulose-5-phosphate 3-epimerase (MNXR5347_i), EC 5.-.-.-, 5.1.3.1, 5.1.3.22
   L-xylulose 5-phosphate(2-) ⇌ L-ribulose 5-phosphate(2-)  (intracellular)
   Genes: SPYALAB49_000189

3. UDP-glucose:NAD+ 6-oxidoreductase (MNXR24865_i), EC 1.1.1.22
   H2O + UDP-D-glucose(2-) + 2 NAD(+) ⇌ 3 H(+) + 2 NADH(2-) + UDP-alpha-D-glucuronate(3-)  (intracellular)
   Genes: SPYALAB49_000489 or SPYALAB49_001854

4. R07671 (MNXR60472_i), EC 2.7.1.69
   ascorbate + Protein N(pi)-phospho-L-histidine ⇌ Protein histidine + L-ascorbate-6-phosphate  (intracellular)
   Genes: SPYALAB49_000185 or SPYALAB49_000186 or SPYALAB49_000187 or SPYALAB49_001650 or SPYALAB49_001651 or SPYALAB49_001652

5. R07677 (MNXR30752_i), EC 3.1.1.-
   H2O + L-ascorbate-6-phosphate ⇌ H(+) + 3-dehydro-L-gulonate 6-phosphate  (intracellular)
   Genes: SPYALAB49_000192

6. 3-dehydro-L-gulonate-6-phosphate carboxy-lyase (MNXR3177_i), EC 4.1.1.85
   H(+) + 3-dehydro-L-gulonate 6-phosphate ⇌ L-xylulose 5-phosphate(2-) + CO(2)  (intracellular)
   Genes: SPYALAB49_000188

Genes: SPYALAB49_000188, SPYALAB49_000190, SPYALAB49_000189, SPYALAB49_000489, SPYALAB49_001854, SPYALAB49_000185, SPYALAB49_000186, SPYALAB49_000187, SPYALAB49_001650, SPYALAB49_001651, SPYALAB49_001652, SPYALAB49_000192